One subsystem of 2014_06_19_atp_synthase_only (marichards/methanococcus), a genome-scale metabolic model of an organism or community that the file does not name: 4 reactions and 4 genes.
The model file names no subsystems; reactions are grouped by the subsystem or pathway that their identifiers have in BiGG, VMH, KEGG or MetaCyc, so a group may be only a fragment of its pathway.

1. Undecaprenyl-diphospho-N-acetylmuramoyl-(N-acetylglucosamine)-, EC 6.3.5.-
   ATP + NH3 + Undecaprenyl-diphospho-N-acetylmuramoyl-N-acetylglucosamine-L-alanyl-gamma-D-glutamyl-L-lysyl-D-alanyl-D-alanine -> H + Phosphate + ADP + Undecaprenyl-diphospho-N-acetylmuramoyl-N-acetylglucosamine-L-alanyl-D-isoglutaminyl-L-lysyl-D-alanyl-D-alanine  (cytosol)
   Genes: mmp1206

2. Undecaprenyl-diphosphate phosphohydrolase, EC 3.6.1.27
   H2O + Bactoprenyl_diphosphate -> H + Phosphate + Undecaprenylphosphate  (cytosol)
   Genes: mmp1144

3. UDPMurAc(oyl-L-Ala-D-gamma-Glu-L-Lys-D-Ala-D-Ala):undecaprenyl-, EC 2.7.8.13
   Undecaprenylphosphate + UDP-N-acetylmuramoyl-L-alanyl-D-glutamyl-6-carboxy-L-lysyl-D-alanyl-_D-alanine -> UMP + Undecaprenyl-diphospho-N-acetylmuramoyl-L-alanyl-D-glutamyl-meso-2-6-diaminopimeloyl-D-alanyl-D-alanine  (cytosol)
   Genes: mmp1423

4. UDP-N-acetylglucosamine-N-acetylmuramyl-(pentapeptide)pyrophosphoryl-undecaprenol N-acetylglucosamine transferase, EC 2.4.1.227
   UDP-N-acetylglucosamine + Undecaprenyl-diphospho-N-acetylmuramoyl-L-alanyl-D-glutamyl-meso-2-6-diaminopimeloyl-D-alanyl-D-alanine -> UDP + Undecaprenyl-diphospho-N-acetylmuramoyl-N-acetylglucosamine-L-ala-D-glu-meso-2-6-diaminopimeloyl-D-ala-D-ala  (cytosol)
   Genes: mmp0403

Subsystem: Peptidoglycan biosynthesis